One subsystem of blankName (saracardoso/Metabolic_Models), a genome-scale metabolic model of Homo sapiens: 169 reactions and 205 genes (part 1 of 2).

1. MAR01084, EC 2.3.2.2
   H+ + leukotriene C4 → 5-L-gamma-glutamyl + LTD4  (extracellular)
   Genes: GGT5 or GGT1 or GGTLC2 or GGT7 or GGT2P or GGTLC1 or GGT6
   Evidence: PMID 6122208 Closed in the default model.

2. MAR01085, EC 3.4.13.19
   H2O + LTD4 → glycine + leukotriene E4  (extracellular)
   Genes: DPEP1 or DPEP3 or DPEP2
   Evidence: PMID 3563417, 6293969 Closed in the default model.

3. MAR01088, EC 2.3.1.-
   CoA + H+ + N-acetyl-LTE4 ⇌ acetyl-CoA + leukotriene E4  (cytosol)
   Genes: ZDHHC6 or HHAT or LPCAT2 or NAT14 or SH3GLB1 or ZDHHC8 or PNPLA3 or NAA10 or PORCN or ZDHHC15 or PLA2G15 or ZDHHC2 or YKT6 or NAT9 or NAA40 or LPCAT3 or NAA50 or NAA60 or LPGAT1 or MBOAT7 or PLAAT2 or NAT10 or ZDHHC4 or ESCO1 or MBOAT2 or NAT8 or LIPT1 or LPCAT1 or ZDHHC7 or ZDHHC5 or ZDHHC1 or ZDHHC12 or ZDHHC3 or ZDHHC19 or NAT16 or ZDHHC16 or ESCO2 or MBOAT1 or LCLAT1 or NAA20 or ZDHHC24 or ZDHHC14 or ZDHHC21 or LPCAT4 or ZDHHC13 or ZDHHC22 or MBOAT4 or ZDHHC20 or DGAT2L6 or ZDHHC23 or SATL1 or ZDHHC17 or ZDHHC9 or ZDHHC11 or GLYATL3 or ZDHHC18 or ZDHHC11B or NAA80
   Evidence: PMID 9870464, 9755286, 10833489, 9526099

4. MAR01087
   H+ + leukotriene E4 → 11-trans-LTE4  (cytosol)

5. MAR01091, EC 2.3.1.-
   CoA + H+ + N-acetyl-LTE4 ⇌ acetyl-CoA + leukotriene E4  (nucleus)
   Genes: ZDHHC6 or HHAT or LPCAT2 or NAT14 or SH3GLB1 or ZDHHC8 or PNPLA3 or NAA10 or PORCN or ZDHHC15 or PLA2G15 or ZDHHC2 or YKT6 or NAT9 or NAA40 or LPCAT3 or NAA50 or NAA60 or LPGAT1 or MBOAT7 or PLAAT2 or NAT10 or ZDHHC4 or ESCO1 or MBOAT2 or NAT8 or LIPT1 or LPCAT1 or ZDHHC7 or ZDHHC5 or ZDHHC1 or ZDHHC12 or ZDHHC3 or ZDHHC19 or NAT16 or ZDHHC16 or ESCO2 or MBOAT1 or LCLAT1 or NAA20 or ZDHHC24 or ZDHHC14 or ZDHHC21 or LPCAT4 or ZDHHC13 or ZDHHC22 or MBOAT4 or ZDHHC20 or DGAT2L6 or ZDHHC23 or SATL1 or ZDHHC17 or ZDHHC9 or ZDHHC11 or GLYATL3 or ZDHHC18 or ZDHHC11B or NAA80
   Evidence: PMID 9870464, 9755286, 10833489, 9526099

6. MAR01093, EC 1.13.11.31, 1.13.11.34
   5,6-epoxytetraene + H2O + NADP+ ⇌ H+ + leukotriene A4 + NADPH + O2  (cytosol)
   Genes: ALOX5 or ALOX12
   Evidence: PMID 10224163, 9870464, 11323741

7. MAR01080, EC 3.3.2.6, 3.4.11.6
   H2O + leukotriene A4 → leukotriene B4  (cytosol)
   Genes: LTA4H or RNPEP
   Evidence: PMID 6490615, 2995393

8. MAR01100, EC 1.1.1.184
   leukotriene B4 + NAD+ → 12-keto-LTB4 + H+ + NADH  (cytosol)
   Genes: DHRS4 or CBR1 or CBR3
   Evidence: PMID 9862787, 11368003, 9799565

9. MAR01107, EC 1.14.13.30
   12-keto-LTB4 + H+ + NADPH + O2 → 12-oxo-20-hydroxy-LTB4 + H2O + NADP+  (cytosol)
   Genes: CYP4F11 or CYP4F22 or CYP4F2 or CYP4F8 or CYP4F3
   Evidence: PMID 9799565, 9862787, 11368003

10. MAR01109, EC 1.14.13.30
   12-oxo-20-hydroxy-LTB4 + H+ + NADPH + O2 → 12-oxo-20-dihydroxy-LTB4 + H2O + NADP+  (cytosol)
   Genes: CYP4F11 or CYP4F22 or CYP4F2 or CYP4F8 or CYP4F3
   Evidence: PMID 9799565, 9862787, 11368003

11. MAR01111, EC 1.14.13.30
   12-oxo-20-dihydroxy-LTB4 + H+ + NADPH + O2 → 12-oxo-20-trihydroxy-LTB4 + H2O + NADP+  (cytosol)
   Genes: CYP4F11 or CYP4F22 or CYP4F2 or CYP4F8 or CYP4F3
   Evidence: PMID 9799565, 9862787, 11368003

12. MAR01114
   12-oxo-20-carboxy-LTB4 + H+ + H2O ⇌ 12-oxo-20-trihydroxy-LTB4  (cytosol)
   Evidence: PMID 9799565, 9862787, 11368003

13. MAR01113
   12,20-dioxo-LTB4 + H2O ⇌ 12-oxo-20-dihydroxy-LTB4  (cytosol)
   Evidence: PMID 9799565, 9862787, 11368003

14. MAR01119, EC 2.5.1.18
   12-keto-LTB4 + GSH ⇌ 12-oxo-c-LTB3  (cytosol)
   Genes: MGST1 or GSTO2 or GSTP1 or MGST2 or GSTT2 or GSTZ1 or GSTT2B or GSTM1 or GSTM5 or GSTM3 or MGST3 or PTGES or GSTO1 or HPGDS or GSTM4 or GSTA4 or GSTA3 or GSTA5 or GSTK1 or GSTM2 or GSTA1 or GSTA2
   Evidence: PMID 8244977

15. MAR01123, EC 1.1.1.184
   10,11-dihydro-12R-hydroxy-LTC4 + NADP+ ⇌ 12-oxo-c-LTB3 + H+ + NADPH  (cytosol)
   Genes: DHRS4 or CBR1 or CBR3
   Evidence: PMID 8244977

16. MAR01228, EC 1.3.1.-
   12-keto-LTB4 + H+ + NADH → 10,11-dihydro-12-oxo-LTB4 + NAD+  (cytosol)
   Genes: PTGR1 or HSD17B12 or TECRL
   Evidence: PMID 9862787, 8244977 Closed in the default model.

17. MAR01231, EC 1.1.1.184
   10,11-dihydro-12-oxo-LTB4 + H+ + NADPH → 10,11-dihydro-LTB4 + NADP+  (cytosol)
   Genes: DHRS4 or CBR1 or CBR3
   Evidence: PMID 9862787, 8244977 Closed in the default model.

18. MAR01234, EC 1.14.13.30
   10,11-dihydro-LTB4 + H+ + NADPH + O2 → 20-OH-10,11-dihydro-LTB4 + H2O + NADP+  (cytosol)
   Genes: CYP4F11 or CYP4F22 or CYP4F2 or CYP4F8 or CYP4F3
   Evidence: PMID 9862787, 8244977 Closed in the default model.

19. MAR01236, EC 1.14.13.30
   20-OH-10,11-dihydro-LTB4 + H+ + NADPH + O2 → 10,11-dihydro-20-dihydroxy-LTB4 + H2O + NADP+  (cytosol)
   Genes: CYP4F11 or CYP4F22 or CYP4F2 or CYP4F8 or CYP4F3
   Evidence: PMID 9862787, 8244977

20. MAR01238, EC 1.14.13.30
   10,11-dihydro-20-dihydroxy-LTB4 + H+ + NADPH + O2 → 10,11-dihydro-20-trihydroxy-LTB4 + H2O + NADP+  (cytosol)
   Genes: CYP4F11 or CYP4F22 or CYP4F2 or CYP4F8 or CYP4F3
   Evidence: PMID 9862787, 8244977

21. MAR01241
   10,11-dihydro-20-trihydroxy-LTB4 ⇌ 20-COOH-10,11-dihydro-LTB4 + H+ + H2O  (cytosol)

22. MAR01244, EC 1.1.1.184
   20-COOH-10,11-dihydro-LTB4 + NADP+ → 20-COOH-LTB4 + H+ + NADPH  (cytosol)
   Genes: DHRS4 or CBR1 or CBR3
   Evidence: PMID 9862787, 8847485 Closed in the default model.

23. MAR01132, EC 1.2.1.3
   20-COOH-LTB4 + 2 H+ + NADH ⇌ 20-oxo-LTB4 + H2O + NAD+  (cytosol)
   Genes: ALDH3A2 or ALDH2 or ALDH1B1 or ALDH9A1 or ALDH7A1
   Evidence: PMID 9799565, 9862787, 11368003

24. MAR01129, EC 1.1.1.1
   20-OH-LTB4 + NAD+ ⇌ 20-oxo-LTB4 + H+ + NADH  (cytosol)
   Genes: ADHFE1 or ADH6 or ADH1A or ADH7 or ADH1B or ADH5 or ADH4 or ADH1C
   Evidence: PMID 9862787, 11368003, 9799565

25. MAR01248, EC 6.2.1.3
   20-COOH-LTB4 + ATP + CoA → 20-CoA-20-oxo-LTB4 + AMP + PPi  (cytosol)
   Genes: ACSL4 or ACSBG1 or ACSL3 or ACSBG2 or SLC27A2 or ACSL1 or ACSL6 or ACSL5 or MEIKIN
   Evidence: PMID 9784915 Closed in the default model.

26. MAR01126, EC 1.14.13.30
   H+ + leukotriene B4 + NADPH + O2 → 20-OH-LTB4 + H2O + NADP+  (cytosol)
   Genes: CYP4F11 or CYP4F22 or CYP4F2 or CYP4F8 or CYP4F3

27. MAR01137, EC 1.14.13.30
   20-OH-LTB4 + H+ + NADPH + O2 → 20-dihydroxy-LTB4 + H2O + NADP+  (cytosol)
   Genes: CYP4F11 or CYP4F22 or CYP4F2 or CYP4F8 or CYP4F3
   Evidence: PMID 9799565, 9862787, 11368003

28. MAR01139, EC 1.14.13.30
   20-dihydroxy-LTB4 + H+ + NADPH + O2 → 20-trihydroxy-LTB4 + H2O + NADP+  (cytosol)
   Genes: CYP4F11 or CYP4F22 or CYP4F2 or CYP4F8 or CYP4F3
   Evidence: PMID 9799565, 9862787, 11368003

29. MAR01081, EC 4.4.1.20
   GSH + leukotriene A4 → leukotriene C4  (cytosol)
   Genes: LTC4S
   Evidence: PMID 8052639, 7937884

30. MAR04796, EC 2.3.2.2
   H2O + leukotriene C4 → glutamate + LTD4  (cytosol)
   Genes: GGT5 or GGT1 or GGTLC2 or GGT7 or GGT2P or GGT6 or GGTLC3
   Evidence: PMID 1968061 Closed in the default model.

31. MAR01092
   H2O + leukotriene A4 → 12-epi-LTB4  (cytosol)

32. MAR01096, EC 1.13.11.31, 1.13.11.34
   H+ + leukotriene A4 + NADPH + O2 → 5,6-epoxytetraene + H2O + NADP+  (nucleus)
   Genes: ALOX5 or ALOX12
   Evidence: PMID 10224163, 9870464, 11323741 Closed in the default model.

33. MAR01098, EC 1.1.1.-
   13,14-dihydro-15-oxo-lipoxin A4 + NADP+ ⇌ 15-oxo-lipoxin A4 + H+ + NADPH  (cytosol)
   Genes: HSD17B14 or HSD3B7 or DHRS2 or HTATIP2 or RDH10 or MDH1B or RDH12 or CBR4 or CTBP1 or RDH13 or BDH2 or HSD11B1L or SDR9C7 or SDR16C5 or HSD11B2 or SDR42E2 or SDR42E1 or WWOX or AKR1C1 or ADH5 or AKR1B10 or HSD17B11 or AKR1C4 or HSD17B8 or AKR1B15 or RDH14
   Evidence: PMID 10837478

34. MAR01097, EC 1.1.1.141
   15-oxo-lipoxin A4 + H+ + NADH ⇌ lipoxin A4 + NAD+  (cytosol)
   Genes: HPGD

35. MAR01099, EC 1.1.1.141
   13,14-dihydro-15-oxo-lipoxin A4 + H+ + NADPH ⇌ 13,14-dihydro-lipoxin A4 + NADP+  (cytosol)
   Genes: HPGD

36. MAR01101, EC 1.1.1.184
   leukotriene B4 + NAD+ → 12-keto-LTB4 + H+ + NADH  (mitochondria)
   Genes: DHRS4 or CBR1 or CBR3
   Evidence: PMID 9862787, 11368003, 9799565

37. MAR01120, EC 2.5.1.18
   12-keto-LTB4 + GSH ⇌ 12-oxo-c-LTB3  (mitochondria)
   Genes: MGST1 or GSTO2 or GSTP1 or MGST2 or GSTT2 or GSTZ1 or GSTT2B or GSTM1 or GSTM5 or GSTM3 or MGST3 or PTGES or GSTO1 or HPGDS or GSTM4 or GSTA4 or GSTA3 or GSTA5 or GSTK1 or GSTM2 or GSTA1 or GSTA2
   Evidence: PMID 8244977

38. MAR01124, EC 1.1.1.184
   10,11-dihydro-12R-hydroxy-LTC4 + NADP+ ⇌ 12-oxo-c-LTB3 + H+ + NADPH  (mitochondria)
   Genes: DHRS4 or CBR1 or CBR3
   Evidence: PMID 8244977

39. MAR01229, EC 1.3.1.-
   12-keto-LTB4 + H+ + NADH → 10,11-dihydro-12-oxo-LTB4 + NAD+  (mitochondria)
   Genes: PTGR1 or HSD17B12 or TECRL
   Evidence: PMID 9862787, 8244977 Closed in the default model.

40. MAR01232, EC 1.1.1.184
   10,11-dihydro-12-oxo-LTB4 + H+ + NADPH → 10,11-dihydro-LTB4 + NADP+  (mitochondria)
   Genes: DHRS4 or CBR1 or CBR3
   Evidence: PMID 9862787, 8244977 Closed in the default model.

41. MAR01102, EC 1.1.1.184
   leukotriene B4 + NADP+ → 12-keto-LTB4 + H+ + NADPH  (mitochondria)
   Genes: DHRS4 or CBR1 or CBR3
   Evidence: PMID 7929234, 1326548 Closed in the default model.

42. MAR01103, EC 1.1.1.184
   leukotriene B4 + NAD+ → 12-keto-LTB4 + H+ + NADH  (endoplasmic reticulum)
   Genes: DHRS4 or CBR1 or CBR3
   Evidence: PMID 9862787, 11368003, 9799565

43. MAR01108, EC 1.14.13.30
   12-keto-LTB4 + H+ + NADPH + O2 → 12-oxo-20-hydroxy-LTB4 + H2O + NADP+  (endoplasmic reticulum)
   Genes: CYP4F11 or CYP4F22 or CYP4F2 or CYP4F8 or CYP4F3
   Evidence: PMID 9799565, 9862787, 11368003

44. MAR01110, EC 1.14.13.30
   12-oxo-20-hydroxy-LTB4 + H+ + NADPH + O2 → 12-oxo-20-dihydroxy-LTB4 + H2O + NADP+  (endoplasmic reticulum)
   Genes: CYP4F11 or CYP4F22 or CYP4F2 or CYP4F8 or CYP4F3
   Evidence: PMID 9799565, 9862787, 11368003

45. MAR01112, EC 1.14.13.30
   12-oxo-20-dihydroxy-LTB4 + H+ + NADPH + O2 → 12-oxo-20-trihydroxy-LTB4 + H2O + NADP+  (endoplasmic reticulum)
   Genes: CYP4F11 or CYP4F22 or CYP4F2 or CYP4F8 or CYP4F3
   Evidence: PMID 9799565, 9862787, 11368003

46. MAR01115
   12-oxo-20-carboxy-LTB4 + H+ + H2O ⇌ 12-oxo-20-trihydroxy-LTB4  (endoplasmic reticulum)
   Evidence: PMID 9799565, 9862787, 11368003

47. MAR01121, EC 2.5.1.18
   12-keto-LTB4 + GSH ⇌ 12-oxo-c-LTB3  (endoplasmic reticulum)
   Genes: MGST1 or GSTO2 or GSTP1 or MGST2 or GSTT2 or GSTZ1 or GSTT2B or GSTM1 or GSTM5 or GSTM3 or MGST3 or PTGES or GSTO1 or HPGDS or GSTM4 or GSTA4 or GSTA3 or GSTA5 or GSTK1 or GSTM2 or GSTA1 or GSTA2
   Evidence: PMID 8244977

48. MAR01105, EC 1.1.1.184
   leukotriene B4 + NADP+ → 12-keto-LTB4 + H+ + NADPH  (peroxisome)
   Genes: DHRS4 or CBR1 or CBR3
   Evidence: PMID 7929234, 1326548

49. MAR01122, EC 2.5.1.18
   12-keto-LTB4 + GSH ⇌ 12-oxo-c-LTB3  (peroxisome)
   Genes: MGST1 or GSTO2 or GSTP1 or MGST2 or GSTT2 or GSTZ1 or GSTT2B or GSTM1 or GSTM5 or GSTM3 or MGST3 or PTGES or GSTO1 or HPGDS or GSTM4 or GSTA4 or GSTA3 or GSTA5 or GSTK1 or GSTM2 or GSTA1 or GSTA2
   Evidence: PMID 8244977

50. MAR01125, EC 1.1.1.184
   10,11-dihydro-12R-hydroxy-LTC4 + NADP+ ⇌ 12-oxo-c-LTB3 + H+ + NADPH  (peroxisome)
   Genes: DHRS4 or CBR1 or CBR3
   Evidence: PMID 8244977

51. MAR01230, EC 1.3.1.-
   12-keto-LTB4 + H+ + NADH → 10,11-dihydro-12-oxo-LTB4 + NAD+  (peroxisome)
   Genes: PTGR1 or HSD17B12 or TECRL
   Evidence: PMID 9862787, 8244977

52. MAR01233, EC 1.1.1.184
   10,11-dihydro-12-oxo-LTB4 + H+ + NADPH → 10,11-dihydro-LTB4 + NADP+  (peroxisome)
   Genes: DHRS4 or CBR1 or CBR3
   Evidence: PMID 9862787, 8244977

53. MAR01266, EC 6.2.1.3
   10,11-dihydro-LTB4-CoA + AMP + PPi ⇌ 10,11-dihydro-LTB4 + ATP + CoA  (peroxisome)
   Genes: ACSL4 or ACSBG1 or ACSL3 or ACSBG2 or SLC27A2 or ACSL1 or ACSL6 or ACSL5 or MEIKIN
   Evidence: PMID 9784915

54. MAR01282, EC 1.1.1.184
   10,11-dihydro-12-epi-LTB4 + NADP+ ⇌ 10,11-dihydro-12-oxo-LTB4 + H+ + NADPH  (peroxisome)
   Genes: DHRS4 or CBR1 or CBR3

55. MAR01106, EC 1.1.1.184
   leukotriene B4 + NAD+ → 12-keto-LTB4 + H+ + NADH  (peroxisome)
   Genes: DHRS4 or CBR1 or CBR3
   Evidence: PMID 9862787, 11368003, 9799565 Closed in the default model.

56. MAR01116, EC 1.1.1.184
   12-oxo-10,11-dihydro-20-COOH-LTB4 + NADP+ ⇌ 12-oxo-20-carboxy-LTB4 + H+ + NADPH  (cytosol)
   Genes: DHRS4 or CBR1 or CBR3
   Evidence: PMID 8244977, 9862787

57. MAR01117, EC 1.1.1.184
   12-oxo-10,11-dihydro-20-COOH-LTB4 + NADP+ ⇌ 12-oxo-20-carboxy-LTB4 + H+ + NADPH  (endoplasmic reticulum)
   Genes: DHRS4 or CBR1 or CBR3
   Evidence: PMID 8244977, 9862787

58. MAR01127, EC 1.14.13.30
   H+ + leukotriene B4 + NADPH + O2 → 20-OH-LTB4 + H2O + NADP+  (mitochondria)
   Genes: CYP4F11 or CYP4F22 or CYP4F2 or CYP4F8 or CYP4F3 Closed in the default model.

59. MAR01130, EC 1.1.1.1
   20-OH-LTB4 + NAD+ → 20-oxo-LTB4 + H+ + NADH  (mitochondria)
   Genes: ADHFE1 or ADH6 or ADH1A or ADH7 or ADH1B or ADH5 or ADH4 or ADH1C
   Evidence: PMID 9862787, 11368003, 9799565 Closed in the default model.

60. MAR01128, EC 1.14.13.30
   H+ + leukotriene B4 + NADPH + O2 → 20-OH-LTB4 + H2O + NADP+  (endoplasmic reticulum)
   Genes: CYP4F11 or CYP4F22 or CYP4F2 or CYP4F8 or CYP4F3 Closed in the default model.

61. MAR01131, EC 1.1.1.1
   20-OH-LTB4 + NAD+ → 20-oxo-LTB4 + H+ + NADH  (endoplasmic reticulum)
   Genes: ADHFE1 or ADH6 or ADH1A or ADH7 or ADH1B or ADH5 or ADH4 or ADH1C
   Evidence: PMID 9862787, 11368003, 9799565 Closed in the default model.

62. MAR01138, EC 1.14.13.30
   20-OH-LTB4 + H+ + NADPH + O2 → 20-dihydroxy-LTB4 + H2O + NADP+  (endoplasmic reticulum)
   Genes: CYP4F11 or CYP4F22 or CYP4F2 or CYP4F8 or CYP4F3
   Evidence: PMID 9799565, 9862787, 11368003 Closed in the default model.

63. MAR01136
   20-dihydroxy-LTB4 → 20-oxo-LTB4 + H2O  (endoplasmic reticulum)
   Evidence: PMID 9799565, 9862787, 11368003 Closed in the default model.

64. MAR01140, EC 1.14.13.30
   20-dihydroxy-LTB4 + H+ + NADPH + O2 → 20-trihydroxy-LTB4 + H2O + NADP+  (endoplasmic reticulum)
   Genes: CYP4F11 or CYP4F22 or CYP4F2 or CYP4F8 or CYP4F3
   Evidence: PMID 9799565, 9862787, 11368003 Closed in the default model.

65. MAR01134, EC 1.2.1.3
   20-COOH-LTB4 + 2 H+ + NADH → 20-oxo-LTB4 + H2O + NAD+  (endoplasmic reticulum)
   Genes: ALDH3A2 or ALDH2 or ALDH1B1 or ALDH9A1 or ALDH7A1
   Evidence: PMID 9799565, 9862787, 11368003 Closed in the default model.

66. MAR01142
   20-COOH-LTB4 + H+ + H2O → 20-trihydroxy-LTB4  (endoplasmic reticulum)
   Evidence: PMID 9799565, 9862787, 11368003 Closed in the default model.

67. MAR01146, EC 1.1.1.184
   5-oxo-6-trans-LTB4 + H+ + NADPH ⇌ 6-trans-LTB4 + NADP+  (cytosol)
   Genes: DHRS4 or CBR1 or CBR3
   Evidence: PMID 9694844

68. MAR01147, EC 1.1.1.184
   5-oxo-6-trans-LTB4 + H+ + NADPH ⇌ 6-trans-LTB4 + NADP+  (mitochondria)
   Genes: DHRS4 or CBR1 or CBR3
   Evidence: PMID 9694844

69. MAR01148, EC 1.1.1.184
   5-oxo-6-trans-LTB4 + H+ + NADPH ⇌ 6-trans-LTB4 + NADP+  (peroxisome)
   Genes: DHRS4 or CBR1 or CBR3
   Evidence: PMID 9694844

70. MAR01149
   5-oxo-6-trans-LTB4 + H+ + NADPH ⇌ 6,7-dihydro-5-oxo-LTB4 + NADP+  (cytosol)
   Genes: CYP3A43 or CYP2D6 or CYP3A5 or CYP2C18 or CYP2E1 or CYP2J2 or CYP19A1 or CYP1B1 or CYP2C9 or CYP2C8 or CYP1A1 or CYP1A2 or CYP4B1 or CYP2U1 or CYP3A4 or CYP3A7 or CYP2S1 or CYP4F11 or CYP4Z1 or CYP4F12 or CYP4X1 or CYP4F8 or CYP2B6 or CYP2F1 or CYP2A13 or CYP2A7 or CYP2A6 or CYP3A7-CYP3A51P

71. MAR01153, EC 1.14.14.1
   6,7-dihydro-5-oxo-LTB4 + H+ + NADPH ⇌ 6,7-dihydro-LTB4 + NADP+  (cytosol)
   Genes: CYP3A43 or CYP2D6 or CYP3A5 or CYP2C18 or CYP2E1 or CYP2J2 or CYP19A1 or CYP1B1 or CYP2C9 or CYP2C8 or CYP1A1 or CYP1A2 or CYP4B1 or CYP2U1 or CYP3A4 or CYP3A7 or CYP2C19 or CYP2S1 or CYP4F11 or CYP4Z1 or CYP4F12 or CYP4X1 or CYP4F8 or CYP2B6 or CYP2F1 or CYP2A13 or CYP2A7 or CYP2A6 or CYP3A7-CYP3A51P
   Evidence: PMID 9694844

72. MAR01157, EC 6.2.1.3
   5-oxo-12(R)-hydroxy-eicosa-(8E,10E,14Z)-trienoyl-CoA + AMP + PPi ⇌ 6,7-dihydro-5-oxo-LTB4 + ATP + CoA  (cytosol)
   Genes: ACSL4 or ACSBG1 or ACSL3 or ACSBG2 or SLC27A2 or ACSL1 or ACSL6 or ACSL5 or MEIKIN
   Evidence: PMID 9784915

73. MAR01150
   5-oxo-6-trans-LTB4 + H+ + NADPH ⇌ 6,7-dihydro-5-oxo-LTB4 + NADP+  (mitochondria)
   Genes: CYP3A43 or CYP2D6 or CYP3A5 or CYP2C18 or CYP2E1 or CYP2J2 or CYP19A1 or CYP1B1 or CYP2C9 or CYP2C8 or CYP1A1 or CYP1A2 or CYP4B1 or CYP2U1 or CYP3A4 or CYP3A7 or CYP2S1 or CYP4F11 or CYP4Z1 or CYP4F12 or CYP4X1 or CYP4F8 or CYP2B6 or CYP2F1 or CYP2A13 or CYP2A7 or CYP2A6 or CYP3A7-CYP3A51P

74. MAR01154, EC 1.14.14.1
   6,7-dihydro-5-oxo-LTB4 + H+ + NADPH ⇌ 6,7-dihydro-LTB4 + NADP+  (mitochondria)
   Genes: CYP3A43 or CYP2D6 or CYP3A5 or CYP2C18 or CYP2E1 or CYP2J2 or CYP19A1 or CYP1B1 or CYP2C9 or CYP2C8 or CYP1A1 or CYP1A2 or CYP4B1 or CYP2U1 or CYP3A4 or CYP3A7 or CYP2C19 or CYP2S1 or CYP4F11 or CYP4Z1 or CYP4F12 or CYP4X1 or CYP4F8 or CYP2B6 or CYP2F1 or CYP2A13 or CYP2A7 or CYP2A6 or CYP3A7-CYP3A51P
   Evidence: PMID 9694844

75. MAR01151
   5-oxo-6-trans-LTB4 + H+ + NADPH ⇌ 6,7-dihydro-5-oxo-LTB4 + NADP+  (endoplasmic reticulum)
   Genes: CYP3A43 or CYP2D6 or CYP3A5 or CYP2C18 or CYP2E1 or CYP2J2 or CYP19A1 or CYP1B1 or CYP2C9 or CYP2C8 or CYP1A1 or CYP1A2 or CYP4B1 or CYP2U1 or CYP3A4 or CYP3A7 or CYP2S1 or CYP4F11 or CYP4Z1 or CYP4F12 or CYP4X1 or CYP4F8 or CYP2B6 or CYP2F1 or CYP2A13 or CYP2A7 or CYP2A6 or CYP3A7-CYP3A51P

76. MAR01155, EC 1.14.14.1
   6,7-dihydro-5-oxo-LTB4 + H+ + NADPH ⇌ 6,7-dihydro-LTB4 + NADP+  (endoplasmic reticulum)
   Genes: CYP3A43 or CYP2D6 or CYP3A5 or CYP2C18 or CYP2E1 or CYP2J2 or CYP19A1 or CYP1B1 or CYP2C9 or CYP2C8 or CYP1A1 or CYP1A2 or CYP4B1 or CYP2U1 or CYP3A4 or CYP3A7 or CYP2C19 or CYP2S1 or CYP4F11 or CYP4Z1 or CYP4F12 or CYP4X1 or CYP4F8 or CYP2B6 or CYP2F1 or CYP2A13 or CYP2A7 or CYP2A6 or CYP3A7-CYP3A51P
   Evidence: PMID 9694844

77. MAR01159, EC 6.2.1.3
   5-oxo-12(R)-hydroxy-eicosa-(8E,10E,14Z)-trienoyl-CoA + AMP + PPi ⇌ 6,7-dihydro-5-oxo-LTB4 + ATP + CoA  (endoplasmic reticulum)
   Genes: ACSL4 or ACSBG1 or ACSL3 or ACSBG2 or SLC27A2 or ACSL1 or ACSL6 or ACSL5 or MEIKIN
   Evidence: PMID 9784915

78. MAR01152
   5-oxo-6-trans-LTB4 + H+ + NADPH ⇌ 6,7-dihydro-5-oxo-LTB4 + NADP+  (peroxisome)
   Genes: CYP3A43 or CYP2D6 or CYP3A5 or CYP2C18 or CYP2E1 or CYP2J2 or CYP19A1 or CYP1B1 or CYP2C9 or CYP2C8 or CYP1A1 or CYP1A2 or CYP4B1 or CYP2U1 or CYP3A4 or CYP3A7 or CYP2S1 or CYP4F11 or CYP4Z1 or CYP4F12 or CYP4X1 or CYP4F8 or CYP2B6 or CYP2F1 or CYP2A13 or CYP2A7 or CYP2A6 or CYP3A7-CYP3A51P

79. MAR01156, EC 1.14.14.1
   6,7-dihydro-5-oxo-LTB4 + H+ + NADPH ⇌ 6,7-dihydro-LTB4 + NADP+  (peroxisome)
   Genes: CYP3A43 or CYP2D6 or CYP3A5 or CYP2C18 or CYP2E1 or CYP2J2 or CYP19A1 or CYP1B1 or CYP2C9 or CYP2C8 or CYP1A1 or CYP1A2 or CYP4B1 or CYP2U1 or CYP3A4 or CYP3A7 or CYP2C19 or CYP2S1 or CYP4F11 or CYP4Z1 or CYP4F12 or CYP4X1 or CYP4F8 or CYP2B6 or CYP2F1 or CYP2A13 or CYP2A7 or CYP2A6 or CYP3A7-CYP3A51P
   Evidence: PMID 9694844

80. MAR01158, EC 6.2.1.3
   5-oxo-12(R)-hydroxy-eicosa-(8E,10E,14Z)-trienoyl-CoA + AMP + PPi → 6,7-dihydro-5-oxo-LTB4 + ATP + CoA  (mitochondria)
   Genes: ACSL4 or ACSBG1 or ACSL3 or ACSBG2 or SLC27A2 or ACSL1 or ACSL6 or ACSL5 or MEIKIN
   Evidence: PMID 9784915 Closed in the default model.

81. MAR01160, EC 6.2.1.3
   5-oxo-12(R)-hydroxy-eicosa-(8E,10E,14Z)-trienoyl-CoA + AMP + PPi → 6,7-dihydro-5-oxo-LTB4 + ATP + CoA  (peroxisome)
   Genes: ACSL4 or ACSBG1 or ACSL3 or ACSBG2 or SLC27A2 or ACSL1 or ACSL6 or ACSL5 or MEIKIN
   Evidence: PMID 9784915 Closed in the default model.

82. MAR01161, EC 1.3.3.6
   5-oxo-12(R)-hydroxy-eicosa-(8E,10E,14Z)-trienoyl-CoA + O2 → 5-oxo-12(R)-hydroxy-eicosa-(2E,8E,10E,14Z)-tetraenoyl-CoA + H2O2  (mitochondria)
   Genes: ACOX3 or ACOX1
   Evidence: PMID 7649996

Subsystem: Leukotriene metabolism